One subsystem of AGORA2 Enterococcus faecium LCT EF128, a genome-scale metabolic model of Enterococcus faecium LCT EF128, version 2.01: 17 reactions and 23 genes.

reaction | equation | compartment | EC | gene rule | PMID
5aizc decarboxylase | 5-amino-1-(5-phospho-D-ribosyl)imidazole-4-carboxylate + H+ -> 5-amino-1-(5-phospho-D-ribosyl)imidazole + CO2 | cytosol | 4.1.1.21 | (Y7G_RS0107605 and Y7G_RS0107600) or Y7G_RS0107600 or Y7G_RS0107605 or (tdc or WP_002287561.1) | -
5-Hydroxyisourate amidohydrolase | 5-Hydroxyisourate + H2O <-> 5-Hydroxy-2-oxo-4-ureido-2,5-dihydro-1H-imidazole-5-carboxylate + H+ | cytosol | - | WP_002330232.1 or Y7G_RS0106820 or E6A31_RS06350 | -
Adenosine Deaminase | Adenosine + H2O + H+ -> Inosine + Ammonium | cytosol | 3.5.4.4 | E6A31_RS07725 | -
Purine-Nucleoside Phosphorylase (Inosine) | Inosine + phosphate <-> Hypoxanthine + alpha-D-Ribose 1-phosphate | cytosol | 2.4.2.1, 2.4.2.15 | (Y7G_RS0100440 or Y7G_RS0100435) or (E6A31_RS00285 or deoD) | -
Purine-Nucleoside Phosphorylase (Deoxyinosine) | Deoxyinosine + phosphate <-> 2-Deoxy-D-ribose 1-phosphate + Hypoxanthine | cytosol | 2.4.2.1, 2.4.2.4 | (Y7G_RS0100435 or Y7G_RS0100440) or (E6A31_RS00285 or deoD) | -
Purine-Nucleoside Phosphorylase (Deoxyadenosine) | 2-deoxyadenosine + phosphate <-> 2-Deoxy-D-ribose 1-phosphate + Adenine | cytosol | 2.4.2.1 | (Y7G_RS0100440 or Y7G_RS0100435) or (deoD or E6A31_RS00285) | -
Purine-Nucleoside Phosphorylase (Deoxyguanosine) | Deoxyguanosine + phosphate <-> 2-Deoxy-D-ribose 1-phosphate + Guanine | cytosol | 2.4.2.1, 2.4.2.4 | (Y7G_RS0100435 or Y7G_RS0100440) or (E6A31_RS00285 or deoD) | -
Guanine Deaminase | Guanine + H2O + H+ -> Ammonium + Xanthine | cytosol | 3.5.4.3 | E6A31_RS07725 | -
Xanthine hydrolysis | H2O + Xanthine <-> 5-Ureido-4-imidazole carboxylate + H+ | cytosol | - | Y7G_RS0106450 | -
5-Ureido-4-imidazole carboxylate hydrolase | 5-Ureido-4-imidazole carboxylate + H2O + 2 H+ <-> 4-Amino-5-imidazolecarboxylic acid + CO2 + Ammonium | cytosol | - | WP_002334396.1 or WP_002295309.1 or Y7G_RS0109850 or Y7G_RS0109860 | -
xanthine phosphoribosyltransferase | 5-Phospho-alpha-D-ribose 1-diphosphate + Xanthine -> Diphosphate + Xanthosine 5-phosphate | cytosol | 2.4.2.22, 2.4.2.8 | Y7G_RS0111525 or (Y7G_RS0107615 or E6A31_RS05590) | -
Purine-Nucleoside Phosphorylase (Guanosine) | Guanosine + phosphate <-> Guanine + alpha-D-Ribose 1-phosphate | cytosol | 2.4.2.1, 2.4.2.15 | (Y7G_RS0100440 or Y7G_RS0100435) or (E6A31_RS00285 or deoD) | -
Purine nucleoside:orthophosphate ribosyltransferase | Nebularine + phosphate <-> Purine + alpha-D-Ribose 1-phosphate | cytosol | - | deoD or E6A31_RS00285 | -
Urate-3-ribonucleoside:orthophosphate D-ribosyltransferase | phosphate + Urate-3-ribonucleoside <-> alpha-D-Ribose 1-phosphate + Urate | cytosol | - | E6A31_RS00245 or Y7G_RS0100395 | -
adenosine hydrolase | Adenosine + H2O -> Adenine + D-ribose | cytosol | 3.2.2.8 | WP_002300464.1 | -
N-Formiminoglycine hydroxylase | N-Formimidoylglycine <-> 4-Imidazolone + H2O + H+ | cytosol | - | Y7G_RS0106450 | -
Ureidoglycine aminohydrolase | H2O + Ureidoglycine <-> Ammonium + (-)-Ureidoglycolate | cytosol | 3.5.3.26 | Y7G_RS0109860 or Y7G_RS0109850 or WP_002295309.1 or WP_002334396.1 | -

Genes: Y7G_RS0107605, Y7G_RS0107600, tdc, WP_002287561.1, WP_002330232.1, Y7G_RS0106820, E6A31_RS06350, E6A31_RS07725, WP_002300464.1, Y7G_RS0106450, deoD, E6A31_RS00285, Y7G_RS0100440, Y7G_RS0100435, WP_002334396.1, WP_002295309.1, Y7G_RS0109850, Y7G_RS0109860, E6A31_RS00245, Y7G_RS0100395, Y7G_RS0111525, Y7G_RS0107615, E6A31_RS05590

Subsystem: Purine catabolism